Phenylalanine, tyrosine and tryptophan biosynthesis - Azoarcus sp. DN11
KEGG pathway azd00400
Organism: Azoarcus sp. DN11 (Prokaryotes > Bacteria > Betaproteobacteria > Azoarcus)
Derived from the reference map by orthology, which does not show that the pathway is active here.
Class: Metabolism > Amino acid metabolism

## Shikimate pathway, phosphoenolpyruvate + erythrose-4P => chorismate (module M00022, complete in this genome)
1. Phosphoenolpyruvate + D-Erythrose 4-phosphate => 2-Dehydro-3-deoxy-D-arabino-heptonate 7-phosphate. Phosphoenolpyruvate + D-Erythrose 4-phosphate + H2O <=> 2-Dehydro-3-deoxy-D-arabino-heptonate 7-phosphate + Orthophosphate (R01826, EC 2.5.1.54). Catalysed by 3-deoxy-7-phosphoheptulonate synthase: CDA09_05365, CDA09_07175.
2. 2-Dehydro-3-deoxy-D-arabino-heptonate 7-phosphate => 3-Dehydroquinate. 2-Dehydro-3-deoxy-D-arabino-heptonate 7-phosphate <=> 3-Dehydroquinate + Orthophosphate (R03083, EC 4.2.3.4). Catalysed by 3-dehydroquinate synthase: CDA09_20320.
3. 3-Dehydroquinate <=> 3-Dehydroshikimate. 3-Dehydroquinate <=> 3-Dehydroshikimate + H2O (R03084, EC 4.2.1.10). Catalysed by 3-dehydroquinate dehydratase II: aroQ (CDA09_18285).
4. 3-Dehydroshikimate <=> Shikimate. Shikimate + NADP+ <=> 3-Dehydroshikimate + NADPH + H+ (R02413, EC 1.1.1.25). Catalysed by shikimate dehydrogenase: CDA09_18670.
5. Shikimate => Shikimate 3-phosphate. ATP + Shikimate <=> ADP + Shikimate 3-phosphate (R02412, EC 2.7.1.71). Catalysed by shikimate kinase: CDA09_20325.
6. Shikimate 3-phosphate <=> 5-O-(1-Carboxyvinyl)-3-phosphoshikimate. Phosphoenolpyruvate + Shikimate 3-phosphate <=> Orthophosphate + 5-O-(1-Carboxyvinyl)-3-phosphoshikimate (R03460, EC 2.5.1.19). Catalysed by 3-phosphoshikimate 1-carboxyvinyltransferase: CDA09_17560.
7. 5-O-(1-Carboxyvinyl)-3-phosphoshikimate => Chorismate. 5-O-(1-Carboxyvinyl)-3-phosphoshikimate <=> Chorismate + Orthophosphate (R01714, EC 4.2.3.5). Catalysed by chorismate synthase: CDA09_16480.

## Tryptophan biosynthesis, chorismate => tryptophan (module M00023, complete in this genome)
1. Chorismate => Anthranilate. Chorismate + Ammonia <=> Anthranilate + Pyruvate + H2O (R00985, EC 4.1.3.27). Catalysed by anthranilate synthase component I: CDA09_17975; anthranilate synthase component II: CDA09_17970. Alternatively: Chorismate + L-Glutamine <=> Anthranilate + Pyruvate + L-Glutamate (R00986, EC 4.1.3.27). Catalysed by anthranilate synthase component I: CDA09_17975; anthranilate synthase component II: CDA09_17970.
2. Anthranilate <=> N-(5-Phospho-D-ribosyl)anthranilate. N-(5-Phospho-D-ribosyl)anthranilate + Diphosphate <=> Anthranilate + 5-Phospho-alpha-D-ribose 1-diphosphate (R01073, EC 2.4.2.18). Catalysed by anthranilate phosphoribosyltransferase: trpD (CDA09_17965).
3. N-(5-Phospho-D-ribosyl)anthranilate <=> 1-(2-Carboxyphenylamino)-1-deoxy-D-ribulose 5-phosphate (R03509, EC 5.3.1.24). Catalysed by phosphoribosylanthranilate isomerase: CDA09_16430.
4. 1-(2-Carboxyphenylamino)-1-deoxy-D-ribulose 5-phosphate <=> Indoleglycerol phosphate. 1-(2-Carboxyphenylamino)-1-deoxy-D-ribulose 5-phosphate <=> Indoleglycerol phosphate + CO2 + H2O (R03508, EC 4.1.1.48). Catalysed by indole-3-glycerol phosphate synthase: trpC (CDA09_17960).
5. Indoleglycerol phosphate <=> L-Tryptophan. L-Serine + Indoleglycerol phosphate <=> L-Tryptophan + D-Glyceraldehyde 3-phosphate + H2O (R02722, EC 4.2.1.20). Catalysed by tryptophan synthase alpha chain: CDA09_16420; tryptophan synthase beta chain: trpB (CDA09_16425); tryptophan synthase beta chain: CDA09_03910.

## Phenylalanine biosynthesis, chorismate => phenylpyruvate => phenylalanine (module M00024, complete in this genome)
1. Chorismate <=> Prephenate (R01715, EC 5.4.99.5). Catalysed by chorismate mutase / prephenate dehydratase: pheA (CDA09_17570).
2. Prephenate => Phenylpyruvate. Prephenate <=> Phenylpyruvate + H2O + CO2 (R01373, EC 4.2.1.51). Catalysed by chorismate mutase / prephenate dehydratase: pheA.
3. Phenylpyruvate <=> L-Phenylalanine. L-Phenylalanine + 2-Oxoglutarate <=> Phenylpyruvate + L-Glutamate (R00694, EC 2.6.1.57, 2.6.1.9). Catalysed by histidinol-phosphate aminotransferase: CDA09_04295; aromatic-amino-acid transaminase: CDA09_04700, CDA09_15350.

## Tyrosine biosynthesis, chorismate => HPP => tyrosine (module M00025, complete in this genome)
1. Chorismate <=> Prephenate. Reaction R01715 (pheA), as in step 1 of module M00024.
2. Prephenate <=> 3-(4-Hydroxyphenyl)pyruvate. Prephenate + NAD+ <=> 3-(4-Hydroxyphenyl)pyruvate + CO2 + NADH + H+ (R01728, EC 1.3.1.12). Catalysed by prephenate dehydrogenase: CDA09_17565.
3. 3-(4-Hydroxyphenyl)pyruvate <=> L-Tyrosine. L-Tyrosine + 2-Oxoglutarate <=> 3-(4-Hydroxyphenyl)pyruvate + L-Glutamate (R00734, EC 2.6.1.57, 2.6.1.9). Catalysed by histidinol-phosphate aminotransferase: CDA09_04295; aromatic-amino-acid transaminase: CDA09_04700, CDA09_15350.

## Further reactions
* Prephenate => L-Arogenate. Oxaloacetate + L-Arogenate <=> L-Aspartate + Prephenate (R01731, EC 2.6.1.57). Catalysed by aromatic-amino-acid transaminase: CDA09_04700, CDA09_15350.
* L-Arogenate => L-Phenylalanine. L-Arogenate <=> L-Phenylalanine + H2O + CO2 (R00691, EC 4.2.1.51). Catalysed by chorismate mutase / prephenate dehydratase: pheA.
* Chorismate => 3-Hydroxybenzoate. Chorismate <=> 3-Hydroxybenzoate + Pyruvate (R10597, EC 4.1.3.45). Catalysed by chorismate lyase / 3-hydroxybenzoate synthase: CDA09_13435.
* Indoleglycerol phosphate <=> Indole. Indoleglycerol phosphate <=> Indole + D-Glyceraldehyde 3-phosphate (R02340, EC 4.2.1.20). Catalysed by tryptophan synthase alpha chain: CDA09_16420; tryptophan synthase beta chain: trpB; tryptophan synthase beta chain: CDA09_03910.
* Indole => L-Tryptophan. L-Serine + Indole <=> L-Tryptophan + H2O (R00674, EC 4.2.1.20). Catalysed by tryptophan synthase alpha chain: CDA09_16420; tryptophan synthase beta chain: trpB; tryptophan synthase beta chain: CDA09_03910.

## Modules complete in this genome
* Shikimate pathway, phosphoenolpyruvate + erythrose-4P => chorismate (M00022)
* Tryptophan biosynthesis, chorismate => tryptophan (M00023)
* Phenylalanine biosynthesis, chorismate => phenylpyruvate => phenylalanine (M00024)
* Tyrosine biosynthesis, chorismate => HPP => tyrosine (M00025)
